Cardiolipin Biosynthesis CL(10:0/a-13:0/16:0/20:0) (SMP0601077)

Organism: Rattus norvegicus
Category: Metabolite Pathway / Metabolic
Propagated by homology from SMP0179216

Summary:
Cardiolipin (CL) is an important component of the inner mitochondrial membrane where it constitutes about 20% of the total lipid composition. It is essential for the optimal function of numerous enzymes that are involved in mitochondrial energy metabolism (Wikipedia). Cardiolipin biosynthesis occurs mainly in the mitochondria, but there also exists an alternative synthesis route for CDP-diacylglycerol that takes place in the endoplasmic reticulum. This second route may supplement this pathway. All membrane-localized enzymes are coloured dark green in the image. First, dihydroxyacetone phosphate (or glycerone phosphate) from glycolysis is used by the cytosolic enzyme glycerol-3-phosphate dehydrogenase [NAD(+)] to synthesize sn-glycerol 3-phosphate. Second, the mitochondrial outer membrane enzyme glycerol-3-phosphate acyltransferase esterifies an acyl-group to the sn-1 position of sn-glycerol 3-phosphate to form 1-acyl-sn-glycerol 3-phosphate (lysophosphatidic acid or LPA). Third, the enzyme 1-acyl-sn-glycerol-3-phosphate acyltransferase converts LPA into phosphatidic acid (PA or 1,2-diacyl-sn-glycerol 3-phosphate) by esterifying an acyl-group to the sn-2 position of the glycerol backbone. PA is then transferred to the inner mitochondrial membrane to continue cardiolipin synthesis. Fourth, magnesium-dependent phosphatidate cytidylyltransferase catalyzes the conversion of PA into CDP-diacylglycerol. Fifth, CDP-diacylglycerol--glycerol-3-phosphate 3-phosphatidyltransferase synthesizes phosphatidylglycerophosphate (PGP). Sixth, phosphatidylglycerophosphatase and protein-tyrosine phosphatase dephosphorylates PGP to form phosphatidylglycerol (PG). Last, cardiolipin synthase catalyzes the synthesis of cardiolipin by transferring a phosphatidyl group from a second CDP-diacylglycerol to PG. It requires a divalent metal cation cofactor.

References:
PMID 15057822, PMID 22673903, PMID 15489334, PMID 15632090